# Inositol phosphate metabolism - Aeromonas salmonicida O23A
KEGG pathway aeo00562
Organism: Aeromonas salmonicida O23A (Prokaryotes > Bacteria > other Gammaproteobacteria > Aeromonas)
The steps and any description are KEGG's general ones. This genome's genes are matched to them by orthology.
Class: Metabolism > Carbohydrate metabolism

Reactions:
  1D-myo-Inositol 3-phosphate => myo-Inositol. 1D-myo-Inositol 3-phosphate + H2O <=> myo-Inositol + Orthophosphate (R01187, EC 3.1.3.25). Catalysed by myo-inositol-1(or 4)-monophosphatase: O23A_p1847.
  Inositol 1-phosphate => myo-Inositol. Inositol 1-phosphate + H2O <=> myo-Inositol + Orthophosphate (R01185, EC 3.1.3.25). Catalysed by myo-inositol-1(or 4)-monophosphatase: O23A_p1847.
  3-Oxopropanoate => Acetyl-CoA. 3-Oxopropanoate + CoA + NAD+ <=> Acetyl-CoA + CO2 + NADH + H+ (R00705, EC 1.2.1.18, 1.2.1.27). Catalysed by malonate-semialdehyde dehydrogenase (acetylating) / methylmalonate-semialdehyde dehydrogenase: O23A_p1221, O23A_p3464.
  3-Oxopropanoate => Acetyl-CoA. 3-Oxopropanoate + CoA + NADP+ <=> Acetyl-CoA + CO2 + NADPH + H+ (R00706, EC 1.2.1.18). Catalysed by malonate-semialdehyde dehydrogenase (acetylating) / methylmalonate-semialdehyde dehydrogenase: O23A_p1221, O23A_p3464.
  Glycerone phosphate => D-Glyceraldehyde 3-phosphate. D-Glyceraldehyde 3-phosphate <=> Glycerone phosphate (R01015, EC 5.3.1.1). Catalysed by triosephosphate isomerase (TIM): O23A_p0180, O23A_p1527.
  myo-Inositol 4-phosphate => myo-Inositol. myo-Inositol 4-phosphate + H2O <=> myo-Inositol + Orthophosphate (R01186, EC 3.1.3.25). Catalysed by myo-inositol-1(or 4)-monophosphatase: O23A_p1847.
